Anaplerotic Reactions in Escherichia coli (genome 562.50216)
Subsystem of BiGGr 562_50216, a genome-scale metabolic model of Escherichia coli (genome 562.50216). It holds 7 reactions and 9 genes.
The model file names no subsystems; reactions are grouped by the subsystem or pathway that their identifiers have in BiGG, VMH, KEGG or MetaCyc, so a group may be only a fragment of its pathway.

reaction | equation | compartment | EC | gene rule | PMID
Isocitrate lyase | isocitrate(3-) → glyoxylate + succinate(2-) | cytosol | 4.1.3.1 | KMAFMOPC_00101 | -
malate synthase | acetyl-CoA(4-) + glyoxylate + H2O → coenzyme A(4-) + hydron + (S)-malate(2-) | cytosol | 2.3.3.9 | KMAFMOPC_00102 | -
malic enzyme (NAD) | (S)-malate(2-) + NAD(1-) → CO2 + NADH(2-) + pyruvate | cytosol | 1.1.1.38, 1.1.1.39 | KMAFMOPC_02643 | -
malic enzyme (NADP) | (S)-malate(2-) + NADP(3-) → CO2 + NADPH(4-) + pyruvate | cytosol | 1.1.1.40 | KMAFMOPC_01648 | -
inorganic triphosphatase | H2O + triphosphate(4-) → hydron + phosphate + diphosphate(3-) | cytosol | 3.6.1.25 | KMAFMOPC_01606 or KMAFMOPC_01390 or KMAFMOPC_01104 | -
phosphoenolpyruvate carboxykinase | ATP(4-) + oxaloacetate(2-) → ADP(3-) + CO2 + phosphonatoenolpyruvate | cytosol | 4.1.1.49 | KMAFMOPC_00754 | -
phosphoenolpyruvate carboxylase | CO2 + H2O + phosphonatoenolpyruvate → hydron + oxaloacetate(2-) + phosphate | cytosol | 4.1.1.31 | KMAFMOPC_00160 | -